Pathway: Fatty acid biosynthesis - Xanthomonas citri pv. citri MN11
KEGG pathway xcr00061
Organism: Xanthomonas citri pv. citri MN11 (Prokaryotes > Bacteria > other Gammaproteobacteria > Xanthomonas)
Genes are placed on KEGG's reference pathway by orthology. The organism may not use every step.
Class: Metabolism > Lipid metabolism

Fatty acid biosynthesis, elongation (module M00083, complete in this genome)
1) Acetyl-[acyl-carrier protein] + Malonyl-[acyl-carrier protein] => Acetoacetyl-[acp]. Acetyl-[acyl-carrier protein] + Malonyl-[acyl-carrier protein] <=> Acetoacetyl-[acp] + CO2 + Acyl-carrier protein (R04355, EC 2.3.1.179, 2.3.1.41). Catalysed by 3-oxoacyl-[acyl-carrier-protein] synthase I: J163_03782, J163_04213; 3-oxoacyl-[acyl-carrier-protein] synthase II: J163_01259.
2) Acetoacetyl-[acp] <=> (3R)-3-Hydroxybutanoyl-[acyl-carrier protein]. (3R)-3-Hydroxybutanoyl-[acyl-carrier protein] + NADP+ <=> Acetoacetyl-[acp] + NADPH + H+ (R04533, EC 1.1.1.100). Catalysed by 3-oxoacyl-[acyl-carrier protein] reductase: J163_00502, J163_04218, J163_01257, J163_00195, J163_02276.
3) (3R)-3-Hydroxybutanoyl-[acyl-carrier protein] <=> But-2-enoyl-[acyl-carrier protein]. (3R)-3-Hydroxybutanoyl-[acyl-carrier protein] <=> But-2-enoyl-[acyl-carrier protein] + H2O (R04428, EC 4.2.1.59). Catalysed by 3-hydroxyacyl-[acyl-carrier protein] dehydratase / trans-2-decenoyl-[acyl-carrier protein] isomerase: J163_03781; 3-hydroxyacyl-[acyl-carrier-protein] dehydratase: J163_01552.
4) But-2-enoyl-[acyl-carrier protein] <=> Butyryl-[acp]. Butyryl-[acp] + NAD+ <=> But-2-enoyl-[acyl-carrier protein] + NADH + H+ (R04429, EC 1.3.1.9). Catalysed by enoyl-[acyl-carrier protein] reductase / trans-2-enoyl-CoA reductase (NAD+): J163_00253.
5) Butyryl-[acp] + Malonyl-[acyl-carrier protein] => 3-Oxohexanoyl-[acp]. Butyryl-[acp] + Malonyl-[acyl-carrier protein] <=> 3-Oxohexanoyl-[acp] + CO2 + Acyl-carrier protein (R04952, EC 2.3.1.179, 2.3.1.41). Catalysed by 3-oxoacyl-[acyl-carrier-protein] synthase I: J163_03782, J163_04213; 3-oxoacyl-[acyl-carrier-protein] synthase II: J163_01259.
6) 3-Oxohexanoyl-[acp] <=> (3R)-3-Hydroxyhexanoyl-[acyl-carrier protein]. (3R)-3-Hydroxyhexanoyl-[acyl-carrier protein] + NADP+ <=> 3-Oxohexanoyl-[acp] + NADPH + H+ (R04953, EC 1.1.1.100). Catalysed by 3-oxoacyl-[acyl-carrier protein] reductase: J163_00502, J163_04218, J163_01257, J163_00195, J163_02276.
7) (3R)-3-Hydroxyhexanoyl-[acyl-carrier protein] <=> trans-Hex-2-enoyl-[acp]. (3R)-3-Hydroxyhexanoyl-[acyl-carrier protein] <=> trans-Hex-2-enoyl-[acp] + H2O (R04954, EC 4.2.1.59). Catalysed by 3-hydroxyacyl-[acyl-carrier protein] dehydratase / trans-2-decenoyl-[acyl-carrier protein] isomerase: J163_03781; 3-hydroxyacyl-[acyl-carrier-protein] dehydratase: J163_01552.
8) trans-Hex-2-enoyl-[acp] <=> Hexanoyl-[acp]. Hexanoyl-[acp] + NAD+ <=> trans-Hex-2-enoyl-[acp] + NADH + H+ (R04955, EC 1.3.1.9). Catalysed by enoyl-[acyl-carrier protein] reductase / trans-2-enoyl-CoA reductase (NAD+): J163_00253.
9) Hexanoyl-[acp] + Malonyl-[acyl-carrier protein] => 3-Oxooctanoyl-[acp]. Hexanoyl-[acp] + Malonyl-[acyl-carrier protein] <=> 3-Oxooctanoyl-[acp] + CO2 + Acyl-carrier protein (R04957, EC 2.3.1.179, 2.3.1.41). Catalysed by 3-oxoacyl-[acyl-carrier-protein] synthase I: J163_03782, J163_04213; 3-oxoacyl-[acyl-carrier-protein] synthase II: J163_01259.
10) 3-Oxooctanoyl-[acp] <=> (3R)-3-Hydroxyoctanoyl-[acyl-carrier protein]. (3R)-3-Hydroxyoctanoyl-[acyl-carrier protein] + NADP+ <=> 3-Oxooctanoyl-[acp] + NADPH + H+ (R04536, EC 1.1.1.100). Catalysed by 3-oxoacyl-[acyl-carrier protein] reductase: J163_00502, J163_04218, J163_01257, J163_00195, J163_02276.
11) (3R)-3-Hydroxyoctanoyl-[acyl-carrier protein] <=> trans-Oct-2-enoyl-[acp]. (3R)-3-Hydroxyoctanoyl-[acyl-carrier protein] <=> trans-Oct-2-enoyl-[acp] + H2O (R04537, EC 4.2.1.59). Catalysed by 3-hydroxyacyl-[acyl-carrier protein] dehydratase / trans-2-decenoyl-[acyl-carrier protein] isomerase: J163_03781; 3-hydroxyacyl-[acyl-carrier-protein] dehydratase: J163_01552.
12) trans-Oct-2-enoyl-[acp] <=> Octanoyl-[acp]. Octanoyl-[acp] + NAD+ <=> trans-Oct-2-enoyl-[acp] + NADH + H+ (R04958, EC 1.3.1.9). Catalysed by enoyl-[acyl-carrier protein] reductase / trans-2-enoyl-CoA reductase (NAD+): J163_00253.
13) Octanoyl-[acp] + Malonyl-[acyl-carrier protein] => 3-Oxodecanoyl-[acp]. Octanoyl-[acp] + Malonyl-[acyl-carrier protein] <=> 3-Oxodecanoyl-[acp] + CO2 + Acyl-carrier protein (R04960, EC 2.3.1.179, 2.3.1.41). Catalysed by 3-oxoacyl-[acyl-carrier-protein] synthase I: J163_03782, J163_04213; 3-oxoacyl-[acyl-carrier-protein] synthase II: J163_01259.
14) 3-Oxodecanoyl-[acp] <=> (3R)-3-Hydroxydecanoyl-[acyl-carrier protein]. (3R)-3-Hydroxydecanoyl-[acyl-carrier protein] + NADP+ <=> 3-Oxodecanoyl-[acp] + NADPH (R04534, EC 1.1.1.100). Catalysed by 3-oxoacyl-[acyl-carrier protein] reductase: J163_00502, J163_04218, J163_01257, J163_00195, J163_02276.
15) (3R)-3-Hydroxydecanoyl-[acyl-carrier protein] <=> trans-Dec-2-enoyl-[acp]. (3R)-3-Hydroxydecanoyl-[acyl-carrier protein] <=> trans-Dec-2-enoyl-[acp] + H2O (R04535, EC 4.2.1.59). Catalysed by 3-hydroxyacyl-[acyl-carrier protein] dehydratase / trans-2-decenoyl-[acyl-carrier protein] isomerase: J163_03781; 3-hydroxyacyl-[acyl-carrier-protein] dehydratase: J163_01552.
16) trans-Dec-2-enoyl-[acp] <=> Decanoyl-[acp]. Decanoyl-[acp] + NAD+ <=> trans-Dec-2-enoyl-[acp] + NADH + H+ (R04961, EC 1.3.1.9). Catalysed by enoyl-[acyl-carrier protein] reductase / trans-2-enoyl-CoA reductase (NAD+): J163_00253.
17) Decanoyl-[acp] + Malonyl-[acyl-carrier protein] => 3-Oxododecanoyl-[acp]. Decanoyl-[acp] + Malonyl-[acyl-carrier protein] <=> 3-Oxododecanoyl-[acp] + CO2 + Acyl-carrier protein (R04963, EC 2.3.1.179, 2.3.1.41). Catalysed by 3-oxoacyl-[acyl-carrier-protein] synthase I: J163_03782, J163_04213; 3-oxoacyl-[acyl-carrier-protein] synthase II: J163_01259.
18) 3-Oxododecanoyl-[acp] <=> (3R)-3-Hydroxydodecanoyl-[acyl-carrier protein]. (3R)-3-Hydroxydodecanoyl-[acyl-carrier protein] + NADP+ <=> 3-Oxododecanoyl-[acp] + NADPH + H+ (R04964, EC 1.1.1.100). Catalysed by 3-oxoacyl-[acyl-carrier protein] reductase: J163_00502, J163_04218, J163_01257, J163_00195, J163_02276.
19) (3R)-3-Hydroxydodecanoyl-[acyl-carrier protein] <=> trans-Dodec-2-enoyl-[acp]. (3R)-3-Hydroxydodecanoyl-[acyl-carrier protein] <=> trans-Dodec-2-enoyl-[acp] + H2O (R04965, EC 4.2.1.59). Catalysed by 3-hydroxyacyl-[acyl-carrier protein] dehydratase / trans-2-decenoyl-[acyl-carrier protein] isomerase: J163_03781; 3-hydroxyacyl-[acyl-carrier-protein] dehydratase: J163_01552.
20) trans-Dodec-2-enoyl-[acp] <=> Dodecanoyl-[acyl-carrier protein]. Dodecanoyl-[acyl-carrier protein] + NAD+ <=> trans-Dodec-2-enoyl-[acp] + NADH + H+ (R04724, EC 1.3.1.9). Catalysed by enoyl-[acyl-carrier protein] reductase / trans-2-enoyl-CoA reductase (NAD+): J163_00253.
21) Dodecanoyl-[acyl-carrier protein] + Malonyl-[acyl-carrier protein] => 3-Oxotetradecanoyl-[acp]. Dodecanoyl-[acyl-carrier protein] + Malonyl-[acyl-carrier protein] <=> 3-Oxotetradecanoyl-[acp] + CO2 + Acyl-carrier protein (R04726, EC 2.3.1.179, 2.3.1.41). Catalysed by 3-oxoacyl-[acyl-carrier-protein] synthase I: J163_03782, J163_04213; 3-oxoacyl-[acyl-carrier-protein] synthase II: J163_01259.
22) 3-Oxotetradecanoyl-[acp] <=> (3R)-3-Hydroxytetradecanoyl-[acyl-carrier protein]. (3R)-3-Hydroxytetradecanoyl-[acyl-carrier protein] + NADP+ <=> 3-Oxotetradecanoyl-[acp] + NADPH + H+ (R04566, EC 1.1.1.100). Catalysed by 3-oxoacyl-[acyl-carrier protein] reductase: J163_00502, J163_04218, J163_01257, J163_00195, J163_02276.
23) (3R)-3-Hydroxytetradecanoyl-[acyl-carrier protein] <=> trans-Tetradec-2-enoyl-[acp]. (3R)-3-Hydroxytetradecanoyl-[acyl-carrier protein] <=> trans-Tetradec-2-enoyl-[acp] + H2O (R04568, EC 4.2.1.59). Catalysed by 3-hydroxyacyl-[acyl-carrier protein] dehydratase / trans-2-decenoyl-[acyl-carrier protein] isomerase: J163_03781; 3-hydroxyacyl-[acyl-carrier-protein] dehydratase: J163_01552.
24) trans-Tetradec-2-enoyl-[acp] <=> Tetradecanoyl-[acp]. Tetradecanoyl-[acp] + NAD+ <=> trans-Tetradec-2-enoyl-[acp] + NADH + H+ (R04966, EC 1.3.1.9). Catalysed by enoyl-[acyl-carrier protein] reductase / trans-2-enoyl-CoA reductase (NAD+): J163_00253.
25) Tetradecanoyl-[acp] + Malonyl-[acyl-carrier protein] => 3-Oxohexadecanoyl-[acp]. Tetradecanoyl-[acp] + Malonyl-[acyl-carrier protein] <=> 3-Oxohexadecanoyl-[acp] + CO2 + Acyl-carrier protein (R04968, EC 2.3.1.179, 2.3.1.41). Catalysed by 3-oxoacyl-[acyl-carrier-protein] synthase I: J163_03782, J163_04213; 3-oxoacyl-[acyl-carrier-protein] synthase II: J163_01259.
26) 3-Oxohexadecanoyl-[acp] <=> (3R)-3-Hydroxypalmitoyl-[acyl-carrier protein]. (3R)-3-Hydroxypalmitoyl-[acyl-carrier protein] + NADP+ <=> 3-Oxohexadecanoyl-[acp] + NADPH + H+ (R04543, EC 1.1.1.100). Catalysed by 3-oxoacyl-[acyl-carrier protein] reductase: J163_00502, J163_04218, J163_01257, J163_00195, J163_02276.
27) (3R)-3-Hydroxypalmitoyl-[acyl-carrier protein] <=> trans-Hexadec-2-enoyl-[acp]. (3R)-3-Hydroxypalmitoyl-[acyl-carrier protein] <=> trans-Hexadec-2-enoyl-[acp] + H2O (R04544, EC 4.2.1.59). Catalysed by 3-hydroxyacyl-[acyl-carrier protein] dehydratase / trans-2-decenoyl-[acyl-carrier protein] isomerase: J163_03781; 3-hydroxyacyl-[acyl-carrier-protein] dehydratase: J163_01552.
28) trans-Hexadec-2-enoyl-[acp] <=> Hexadecanoyl-[acp]. Hexadecanoyl-[acp] + NAD+ <=> trans-Hexadec-2-enoyl-[acp] + NADH + H+ (R04969, EC 1.3.1.9). Catalysed by enoyl-[acyl-carrier protein] reductase / trans-2-enoyl-CoA reductase (NAD+): J163_00253.

Fatty acid biosynthesis, initiation (module M00082, complete in this genome)
1) Acetyl-CoA <=> Malonyl-CoA. ATP + Acetyl-CoA + HCO3- <=> ADP + Orthophosphate + Malonyl-CoA (R00742, EC 6.4.1.2). Catalysed by acetyl-CoA carboxylase, biotin carboxylase subunit: J163_00647; acetyl-CoA carboxylase carboxyl transferase subunit alpha: J163_01547; acetyl-CoA carboxylase carboxyl transferase subunit beta: J163_02878; acetyl-CoA carboxylase biotin carboxyl carrier protein: J163_00649.
2) Malonyl-CoA => Malonyl-[acyl-carrier protein]. Malonyl-CoA + Acyl-carrier protein <=> CoA + Malonyl-[acyl-carrier protein] (R01626, EC 2.3.1.39). Catalysed by [acyl-carrier-protein] S-malonyltransferase: J163_00684, J163_01256.
3) From the substrate of step 1: Acetyl-CoA => Acetyl-[acyl-carrier protein]. Reaction R01624. No gene is listed for this step.
4) Acetyl-[acyl-carrier protein] + Malonyl-[acyl-carrier protein] => Acetoacetyl-[acp]. Reaction R04355 (J163_03782, J163_04213, J163_01259), as in step 1 of module M00083.
* Alternative to steps 3-4: Acetyl-CoA + Malonyl-[acyl-carrier protein] => Acetoacetyl-[acp]. Acetyl-CoA + Malonyl-[acyl-carrier protein] <=> Acetoacetyl-[acp] + CoA + CO2 (R10707, EC 2.3.1.180). Catalysed by 3-oxoacyl-[acyl-carrier-protein] synthase III: J163_02736, J163_02109, J163_01254.

Further reactions
* Hexadecanoic acid => Palmitoyl-CoA. ATP + Hexadecanoic acid + CoA <=> AMP + Palmitoyl-CoA + Diphosphate (R01280, EC 6.2.1.3). Catalysed by long-chain-fatty-acid---CoA ligase: J163_02024.
* Acyl-[acyl-carrier protein] + Malonyl-[acyl-carrier protein] => 3-Oxoacyl-[acyl-carrier protein]. Acyl-[acyl-carrier protein] + Malonyl-[acyl-carrier protein] <=> 3-Oxoacyl-[acyl-carrier protein] + CO2 + Acyl-carrier protein (R02768, EC 2.3.1.179, 2.3.1.41). Catalysed by 3-oxoacyl-[acyl-carrier-protein] synthase I: J163_03782, J163_04213; 3-oxoacyl-[acyl-carrier-protein] synthase II: J163_01259.
* 3-Oxoacyl-[acyl-carrier protein] <=> (3R)-3-Hydroxyacyl-[acyl-carrier protein]. (3R)-3-Hydroxyacyl-[acyl-carrier protein] + NADP+ <=> 3-Oxoacyl-[acyl-carrier protein] + NADPH + H+ (R02767, EC 1.1.1.100). Catalysed by 3-oxoacyl-[acyl-carrier protein] reductase: J163_00502, J163_04218, J163_01257, J163_00195, J163_02276.
* (3R)-3-Hydroxyacyl-[acyl-carrier protein] <=> trans-2,3-Dehydroacyl-[acyl-carrier protein]. (3R)-3-Hydroxyacyl-[acyl-carrier protein] <=> trans-2,3-Dehydroacyl-[acyl-carrier protein] + H2O (R10208, EC 4.2.1.59). Catalysed by 3-hydroxyacyl-[acyl-carrier protein] dehydratase / trans-2-decenoyl-[acyl-carrier protein] isomerase: J163_03781; 3-hydroxyacyl-[acyl-carrier-protein] dehydratase: J163_01552.
* trans-2,3-Dehydroacyl-[acyl-carrier protein] <=> Acyl-[acyl-carrier protein]. Acyl-[acyl-carrier protein] + NAD+ <=> trans-2,3-Dehydroacyl-[acyl-carrier protein] + NADH + H+ (R01403, EC 1.3.1.9). Catalysed by enoyl-[acyl-carrier protein] reductase / trans-2-enoyl-CoA reductase (NAD+): J163_00253.
* Hexadecanoyl-[acp] + Malonyl-[acyl-carrier protein] => 3-Oxostearoyl-[acp]. Hexadecanoyl-[acp] + Malonyl-[acyl-carrier protein] <=> 3-Oxostearoyl-[acp] + Acyl-carrier protein + CO2 (R07762, EC 2.3.1.179, 2.3.1.41). Catalysed by 3-oxoacyl-[acyl-carrier-protein] synthase I: J163_03782, J163_04213; 3-oxoacyl-[acyl-carrier-protein] synthase II: J163_01259.
* 3-Oxostearoyl-[acp] <=> (3R)-3-Hydroxyoctadecanoyl-[acyl-carrier protein]. 3-Oxostearoyl-[acp] + NADPH + H+ <=> (3R)-3-Hydroxyoctadecanoyl-[acyl-carrier protein] + NADP+ (R07763, EC 1.1.1.100). Catalysed by 3-oxoacyl-[acyl-carrier protein] reductase: J163_00502, J163_04218, J163_01257, J163_00195, J163_02276.
* (3R)-3-Hydroxyoctadecanoyl-[acyl-carrier protein] <=> (2E)-Octadecenoyl-[acp]. (3R)-3-Hydroxyoctadecanoyl-[acyl-carrier protein] <=> (2E)-Octadecenoyl-[acp] + H2O (R07764, EC 2.3.1.-, 4.2.1.-). Catalysed by 3-hydroxyacyl-[acyl-carrier-protein] dehydratase: J163_01552.
* trans-Dec-2-enoyl-[acp] <=> cis-Dec-3-enoyl-[acp] (R07639, EC 5.3.3.14). Catalysed by 3-hydroxyacyl-[acyl-carrier protein] dehydratase / trans-2-decenoyl-[acyl-carrier protein] isomerase: J163_03781.
* Long-chain fatty acid => Long-chain acyl-CoA. ATP + Long-chain fatty acid + CoA <=> AMP + Diphosphate + Long-chain acyl-CoA (R00390, EC 6.2.1.3). Catalysed by long-chain-fatty-acid---CoA ligase: J163_02024.

Other genes on the map
* J163_04229: Acyl carrier protein [K02078]
* J163_01258: acyl carrier protein [K02078]

Modules complete in this genome
* beta-Oxidation, acyl-CoA synthesis (M00086)
* Fatty acid biosynthesis, initiation (M00082)
* Fatty acid biosynthesis, elongation (M00083)
